# Histidine metabolism - Bdellovibrio sp. ZAP7
KEGG pathway bdz00340
Organism: Bdellovibrio sp. ZAP7 (Prokaryotes > Bacteria > Bdellovibrionota > Bdellovibrio)
Projected from a reference pathway through KEGG orthologs, so not all of it need apply to this organism.
Class: Metabolism > Amino acid metabolism

Histidine degradation, histidine => N-formiminoglutamate => glutamate (module M00045, complete in this genome)
(1) L-Histidine => Urocanate. L-Histidine <=> Urocanate + Ammonia (R01168, EC 4.3.1.3). Catalysed by histidine ammonia-lyase: hutH (DOM22_06035), DOM22_14335.
(2) Urocanate => 4-Imidazolone-5-propanoate. 4-Imidazolone-5-propanoate <=> Urocanate + H2O (R02914, EC 4.2.1.49). Catalysed by urocanate hydratase: hutU (DOM22_06075).
(3) 4-Imidazolone-5-propanoate => N-Formimino-L-glutamate. 4-Imidazolone-5-propanoate + H2O <=> N-Formimino-L-glutamate (R02288, EC 3.5.2.7). Catalysed by imidazolonepropionase: DOM22_06260.
(4) N-Formimino-L-glutamate => N-Formyl-L-glutamate. Reaction R02286. No gene is listed for this step.
(5) N-Formyl-L-glutamate => L-Glutamate. Reaction R00525. No gene is listed for this step.
* Alternative to steps 4-5: N-Formimino-L-glutamate => L-Glutamate. N-Formimino-L-glutamate + H2O <=> L-Glutamate + Formamide (R02285, EC 3.5.3.8). Catalysed by formiminoglutamase: DOM22_11475.

Further reactions
* 3-(Imidazol-4-yl)-2-oxopropyl phosphate <=> L-Histidinol phosphate. L-Histidinol phosphate + 2-Oxoglutarate <=> 3-(Imidazol-4-yl)-2-oxopropyl phosphate + L-Glutamate (R03243, EC 2.6.1.9). Catalysed by histidinol-phosphate aminotransferase: DOM22_15005.
* Imidazole-4-acetaldehyde => Imidazole-4-acetate. Imidazole-4-acetaldehyde + NAD+ + H2O <=> Imidazole-4-acetate + NADH + H+ (R04065, EC 1.2.1.3). Catalysed by aldehyde dehydrogenase (NAD+): DOM22_12170.

Modules complete in this genome
* Histidine degradation, histidine => N-formiminoglutamate => glutamate (M00045)
